GCA_000742135.1 (dienerlab/2026_strain_course): succinate fermentation to butanoate
Organism: an organism or community that the file does not name
9 reactions and 5 genes.

1. lactoyl-CoA:propanoate CoA-transferase (rxn01056_c0), EC 2.8.3.1
   Propionate + Lactoyl-CoA <-> H+ + L-Lactate + Propionyl-CoA  (cytosol)
   Genes: ((KN046818_1_1990 or KN046818_1_2154) and KN046818_1_1991) or KN046818_1_2014
   KEGG R01449; MetaNetX MNXR106999

2. Acetyl-CoA:propanoate CoA-transferase (rxn00677_c0), EC 2.8.3.1
   Acetyl-CoA + Propionate <-> Acetate + Propionyl-CoA  (cytosol)
   Genes: ((KN046818_1_1990 or KN046818_1_2154) and KN046818_1_1991) or KN046818_1_2014
   KEGG R00928; MetaNetX MNXR106755

3. Butanoyl-CoA:acetate CoA-transferase (rxn00875_c0), EC 2.8.3.1, 2.8.3.8
   Acetate + Butyryl-CoA <-> Acetyl-CoA + Butyrate  (cytosol)
   Genes: (KN046818_1_1990 or KN046818_1_2154) and KN046818_1_1991
   KEGG R01179; MetaNetX MNXR106854

4. Acetoacetyl-CoA:acetate CoA-transferase (rxn00990_c0), EC 2.8.3.1, 2.8.3.8
   Acetate + Acetoacetyl-CoA <-> Acetyl-CoA + Acetoacetate  (cytosol)
   KEGG R01359; MetaNetX MNXR95193

5. rxn03798 (rxn03798_c0), EC 2.8.3.1
   Acetate + Lactoyl-CoA <-> H+ + L-Lactate + Acetyl-CoA  (cytosol)
   Genes: ((KN046818_1_1990 or KN046818_1_2154) and KN046818_1_1991) or KN046818_1_2014
   KEGG R05508; MetaNetX MNXR109644

6. 3-hydroxy-5-oxohexanoyl-CoA:acetate CoA-transferase (rxn07623_c0), EC 2.8.3.1, 2.8.3.8
   H+ + Acetyl-CoA + 3-Hydroxy-5-oxohexanoate <-> Acetate + 3-Hydroxy-5-oxohexanoyl-CoA  (cytosol)
   Genes: (KN046818_1_1990 or KN046818_1_2154) and KN046818_1_1991
   KEGG R07832; MetaNetX MNXR111417

7. Acyl-CoA:acetate CoA-transferase (rxn05833_c0), EC 2.8.3.1, 2.8.3.8
   Acetate + Acyl-CoA -> H+ + Acetyl-CoA + Alkanate  (cytosol)
   Genes: (KN046818_1_1990 or KN046818_1_2154) and KN046818_1_1991
   KEGG R00393; MetaNetX MNXR106511

8. Acetyl-CoA:hexanoate-CoA transferase (rxn08733_c0), EC 2.8.3.1, 2.8.3.8
   Acetyl-CoA + Hexanoate <-> Acetate + Hexanoyl-CoA  (cytosol)
   Genes: (KN046818_1_1990 or KN046818_1_2154) and KN046818_1_1991

9. 4-Hydroxybutanoate:NAD+ oxidoreductase (rxn01201_c0), EC 1.1.1.61
   NAD + 4-Hydroxybutanoate <-> H+ + NADH + 4-Oxobutanoate  (cytosol)
   Genes: KN046818_1_3068
   KEGG R01644; MetaNetX MNXR100140

Genes: KN046818_1_1990, KN046818_1_2154, KN046818_1_1991, KN046818_1_2014, KN046818_1_3068